Pyrimidine metabolism in Gardnerella vaginalis
Subsystem of 2702.478 (emmamglass/bacterialvaginosis_interactions), a genome-scale metabolic model of Gardnerella vaginalis. It holds 34 reactions and 33 genes.
The model file names no subsystems; reactions are grouped by the subsystem or pathway that their identifiers have in BiGG, VMH, KEGG or MetaCyc, so a group may be only a fragment of its pathway.
The model names genes by KEGG entries, such as gvh:HMPREF9231_0806. These are probably homologs, not this organism's own genes.

1. CARBPSYN-RXN (rxn38060_c), EC 6.3.5.5
   H2O + 2 ATP + L-Glutamine + H2CO3 → 2 ADP + Phosphate + L-Glutamate + 2 H+ + Carbamoylphosphate  (cytosol)
   Genes: haxi:HAALTHF_04080n or gvh:HMPREF9231_0806 or gvh:HMPREF9231_0807

2. ASPCARBTRANS-RXN (rxn35448_c), EC 2.1.3.2
   L-Aspartate + Carbamoylphosphate → Phosphate + H+ + N-Carbamoyl-L-aspartate  (cytosol)
   Genes: gvg:HMPREF0421_20748

3. Dihydroorotase (rxn35449_c), EC 3.5.2.3
   N-Carbamoyl-L-aspartate + H+ ⇌ S-Dihydroorotate + H2O  (cytosol)
   Genes: gvg:HMPREF0421_20749

4. (S)-Dihydroorotate:Nad+ Oxidoreductase (rxn01361_c), EC 1.3.1.14, 1.3.3.2
   NAD + S-Dihydroorotate ⇌ NADH + H+ + Orotate  (cytosol)
   Genes: gvg:HMPREF0421_20752

5. OPRT (rxn38243_c), EC 2.4.2.10
   PPi + H+ + Orotidylic acid ⇌ Orotate + PRPP  (cytosol)
   Genes: bla:BLA_0674 or gvh:HMPREF9231_0811

6. UMP diphosphorylase (rxn29942_c), EC 2.4.2.9
   Uracil + PRPP → PPi + H+ + UMP  (cytosol)
   Genes: gvg:HMPREF0421_20089

7. Ump Kinase (rxn32095_c), EC 2.7.4.14, 2.7.4.22, 2.7.4.4
   UMP + ATP + H+ ⇌ ADP + UDP  (cytosol)
   Genes: gvg:HMPREF0421_20809 or ske:Sked_19860

8. Rxnqt-4150 (rxn31059_c), EC 3.1.3.5
   H2O + UMP → Uridine + Phosphate  (cytosol)
   Genes: bih:BIP78_1623

9. Uridine:Phosphate Alpha-D-Ribosyltransferase (rxn01366_c), EC 2.4.2.2, 2.4.2.3
   Phosphate + Uridine ⇌ Uracil + Ribose 1-phosphate  (cytosol)
   Genes: psyt:DSAG12_03462

10. deoxyuridine:orthophosphate 2-deoxy-D-ribosyltransferase (rxn01799_c), EC 2.4.2.1, 2.4.2.23, 2.4.2.3
   Phosphate + Deoxyuridine ⇌ Uracil + deoxyribose-1-phosphate  (cytosol)
   Genes: psyt:DSAG12_03462

11. (S)-dihydroorotate:quinone oxidoreductase (rxn31423_c), EC 1.3.5.2
   Chinone + S-Dihydroorotate ⇌ Quinol + Orotate  (cytosol)
   Genes: gvh:HMPREF9231_1161

12. ODCase (rxn38244_c), EC 4.1.1.23
   Orotidylic acid + H+ → CO2 + UMP  (cytosol)
   Genes: gvg:HMPREF0421_20750 or gvh:HMPREF9231_0805

13. ATP:pseudouridine 5'-phosphotransferase (rxn02375_c), EC 2.7.1.83
   Pseudouridine + ATP ⇌ Pseudouridine 5'-phosphate + ADP + H+  (cytosol)
   Genes: gvg:HMPREF0421_21148

14. 5'-Nucleotidase (Dcmp) (rxn29952_c), EC 3.1.3.-, 3.1.3.5
   dCMP + H2O → Deoxycytidine + Phosphate  (cytosol)
   Genes: bih:BIP78_1623

15. Cytidine-5'-Monophosphate Phosphohydrolase (rxn32982_c), EC 3.1.3.5, 3.1.3.91
   H2O + CMP → Cytidine + Phosphate  (cytosol)
   Genes: bih:BIP78_1623

16. Dctp Deaminase (rxn32567_c), EC 3.5.4.13
   dCTP + H2O + H+ ⇌ NH3 + dUTP  (cytosol)
   Genes: gvg:HMPREF0421_20194

17. Dutp Pyrophosphatase (rxn32257_c), EC 3.6.1.19, 3.6.1.23
   dUTP + H2O → dUMP + PPi + 2 H+  (cytosol)
   Genes: cst:CLOST_0588 or gvg:HMPREF0421_20624 or gvh:HMPREF9231_1158

18. 5,10-Methylenetetrahydrofolate:dUMP C-methyltransferase (rxn32556_c), EC 2.1.1.45
   5-10-Methylenetetrahydrofolate + dUMP → dTMP + Dihydrofolate  (cytosol)
   Genes: gvg:HMPREF0421_20547

19. Thymidylate Kinase (rxn33672_c), EC 2.7.4.12, 2.7.4.13, 2.7.4.9
   ATP + H+ + dTMP ⇌ dTDP + ADP  (cytosol)
   Genes: gvg:HMPREF0421_20269

20. Atp:Dtdp Phosphotransferase (rxn01512_c), EC 2.7.4.6
   ATP + dTDP ⇌ TTP + ADP  (cytosol)

21. 5'-nucleotidase (dTMP) (rxn29955_c), EC 3.1.3.35, 3.1.3.5
   H2O + dTMP → Thymidine + Phosphate  (cytosol)
   Genes: bih:BIP78_1623

22. ATP:dUMP phosphotransferase (rxn30447_c), EC 2.7.4.4, 2.7.4.9
   ATP + H+ + dUMP ⇌ ADP + dUDP  (cytosol)
   Genes: gvg:HMPREF0421_20269

23. 2'-Deoxyuridine 5'-diphosphate:oxidized-thioredoxin (rxn30431_c), EC 1.17.4.1
   UDP + trdrd ⇌ dUDP + H2O + trdox  (cytosol)
   Genes: mev:Metev_0772 or gvg:HMPREF0421_21333 or gvh:HMPREF9231_0189

24. Atp:Dudp Phosphotransferase (rxn01678_c), EC 2.7.4.6
   ATP + dUDP ⇌ ADP + dUTP  (cytosol)

25. Thioredoxin Reductase (Nadph) (rxn32758_c), EC 1.6.4.5, 1.8.1.9
   trdox + NADPH + H+ ⇌ trdrd + NADP  (cytosol)
   Genes: tsm:ASU32_13775 or cmr:Cycma_1744 or tvo:TVG1183005 or gvg:HMPREF0421_20118

26. 2'-Deoxycytidine diphosphate:oxidized-thioredoxin 2'-oxidoreductase (rxn30430_c), EC 1.17.4.1
   CDP + trdrd ⇌ dCDP + H2O + trdox  (cytosol)
   Genes: mev:Metev_0772 or gvg:HMPREF0421_21333 or gvh:HMPREF9231_0189

27. Cytidylate Kinase (rxn28376_c), EC 2.7.4.14, 2.7.4.25
   ATP + H+ + dCMP ⇌ ADP + dCDP  (cytosol)
   Genes: ske:Sked_19860

28. 5'-Nucleotidase (Dump) (rxn29956_c), EC 3.1.3.5
   H2O + dUMP → Deoxyuridine + Phosphate  (cytosol)
   Genes: bih:BIP78_1623

29. P1,P4-Bis(5'-Uridyl)-Tetraphosphate Uridylohydrolase (rxn00714_c), EC 3.6.1.17
   UppppU + H2O → UTP + H+ + UMP  (cytosol)
   Genes: pas:Pars_2202

30. CTP aminohydrolase (rxn00407_c), EC 3.5.4.13
   H2O + CTP + H+ ⇌ NH3 + UTP  (cytosol)
   Genes: gvg:HMPREF0421_20194

31. CTP synthase (rxn33242_c), EC 6.3.4.2
   H2O + ATP + L-Glutamine + UTP → ADP + Phosphate + L-Glutamate + CTP + 2 H+  (cytosol)
   Genes: gvg:HMPREF0421_21084

32. Utp:Ammonia Ligase (Adp-Forming) (rxn32058_c), EC 6.3.4.2
   ATP + NH3 + UTP → ADP + Phosphate + CTP + 2 H+  (cytosol)
   Genes: gvg:HMPREF0421_21084

33. Cytidylate Kinase (rxn27766_c), EC 2.7.4.14, 2.7.4.25
   ATP + CMP + H+ ⇌ ADP + CDP  (cytosol)
   Genes: ske:Sked_19860

34. Cytidine-5'-Monophosphate Phosphoribohydrolase (rxn15049_c), EC 3.2.2.10
   H2O + CMP ⇌ Cytosine + alpha-D-Ribose 5-phosphate  (cytosol)
   Genes: prag:EKN56_03970